Valine, leucine, and isoleucine metabolism in Agathobaculum desmolans ATCC 43058
Subsystem of EMBL GEMs Agathobaculum desmolans ATCC 43058, a genome-scale metabolic model of Agathobaculum desmolans ATCC 43058. It holds 15 reactions and 10 genes.
The model file names no subsystems; reactions are grouped by the subsystem or pathway that their identifiers have in BiGG, VMH, KEGG or MetaCyc, so a group may be only a fragment of its pathway.

1. Acetolactate synthase (ACLS), EC 2.2.1.6
   H+ + 2 Pyruvate -> (S)-2-Acetolactate + CO2  (cytosol)
   Genes: WP_031474655.1 or (WP_031474655.1 and WP_031474656.1)

2. Ketol-acid reductoisomerase (2,3-dihydroxy-3-methylbutanoate) (KARA1), EC 1.1.1.86
   (R)-2,3-Dihydroxy-3-methylbutanoate + Nicotinamide adenine dinucleotide phosphate <-> (S)-2-Acetolactate + H+ + Nicotinamide adenine dinucleotide phosphate - reduced  (cytosol)
   Genes: WP_031474658.1

3. Dihydroxy-acid dehydratase (2,3-dihydroxy-3-methylbutanoate) (DHAD1), EC 4.2.1.9
   (R)-2,3-Dihydroxy-3-methylbutanoate -> 3-Methyl-2-oxobutanoate + H2O  (cytosol)
   Genes: WP_078096960.1

4. 2-isopropylmalate synthase (IPPS), EC 2.3.3.13
   3-Methyl-2-oxobutanoate + Acetyl-CoA + H2O -> 3-Carboxy-3-hydroxy-4-methylpentanoate + Coenzyme A + H+  (cytosol)
   Genes: WP_031473239.1

5. 2-isopropylmalate hydratase (IPPMIb), EC 4.2.1.33
   2-Isopropylmaleate + H2O <-> 3-Carboxy-3-hydroxy-4-methylpentanoate  (cytosol)
   Genes: WP_031473241.1 and WP_031473243.1

6. Valine transaminase (VALTA), EC 2.6.1.6
   2-Oxoglutarate + L-Valine <-> 3-Methyl-2-oxobutanoate + L-Glutamate  (cytosol)
   Genes: WP_031474688.1

7. Isoleucine transaminase (ILETA), EC 2.6.1.42
   2-Oxoglutarate + L-Isoleucine <-> (S)-3-Methyl-2-oxopentanoate + L-Glutamate  (cytosol)
   Genes: WP_031474688.1

8. Leucine transaminase (LEUTA), EC 2.6.1.67
   2-Oxoglutarate + L-Leucine <-> 4-Methyl-2-oxopentanoate + L-Glutamate  (cytosol)
   Genes: WP_031474688.1

9. 3-isopropylmalate dehydrogenase (IPMD), EC 1.1.1.85
   3-Carboxy-2-hydroxy-4-methylpentanoate + Nicotinamide adenine dinucleotide -> 3-Carboxy-4-methyl-2-oxopentanoate + H+ + Nicotinamide adenine dinucleotide - reduced  (cytosol)
   Genes: WP_031473245.1

10. 2-Oxo-4-methyl-3-carboxypentanoate decarboxylation (OMCDC), EC 1.1.1.85
   3-Carboxy-4-methyl-2-oxopentanoate + H+ -> 4-Methyl-2-oxopentanoate + CO2  (cytosol)
   Genes: WP_031473245.1 (can also be spontaneous)

11. 3-isopropylmalate dehydratase (IPPMIa), EC 4.2.1.33
   3-Carboxy-2-hydroxy-4-methylpentanoate <-> 2-Isopropylmaleate + H2O  (cytosol)
   Genes: WP_031473241.1 and WP_031473243.1

12. L-threonine deaminase (THRD_L), EC 4.3.1.19
   L-Threonine -> 2-Oxobutanoate + Ammonium  (cytosol)
   Genes: WP_031472990.1

13. 2-aceto-2-hydroxybutanoate synthase (ACHBS), EC 2.2.1.6
   2-Oxobutanoate + H+ + Pyruvate -> (S)-2-Aceto-2-hydroxybutanoate + CO2  (cytosol)
   Genes: WP_031474655.1 and WP_031474656.1

14. Ketol-acid reductoisomerase (2-Acetolactate) (KARA2), EC 1.1.1.86
   (S)-2-Aceto-2-hydroxybutanoate + H+ + Nicotinamide adenine dinucleotide phosphate - reduced <-> (R)-2,3-Dihydroxy-3-methylpentanoate + Nicotinamide adenine dinucleotide phosphate  (cytosol)
   Genes: WP_031474658.1

15. Dihydroxy-acid dehydratase (2,3-dihydroxy-3-methylpentanoate) (DHAD2), EC 4.2.1.9
   (R)-2,3-Dihydroxy-3-methylpentanoate -> (S)-3-Methyl-2-oxopentanoate + H2O  (cytosol)
   Genes: WP_078096960.1

Genes: WP_031474655.1, WP_031474656.1, WP_078096960.1, WP_031474688.1, WP_031473245.1, WP_031473241.1, WP_031473243.1, WP_031473239.1, WP_031474658.1, WP_031472990.1